One subsystem of S30_minglc_871_04-11-2021 (andreas-wagner-uzh/community-assembly-2022), a genome-scale metabolic model of an organism or community that the file does not name: 775 reactions (part 2 of 3).
The model file names no subsystems; reactions are grouped by the subsystem or pathway that their identifiers have in BiGG, VMH, KEGG or MetaCyc, so a group may be only a fragment of its pathway.

269. ijo1366_T_ECOLI_1744_FECRMtonex
   H+ [periplasm] + fecrm [extracellular space] -> H+ [cytosol] + fecrm [periplasm]

270. ijo1366_T_ECOLI_1556_FECRMabcpp
   H2O [cytosol] + ATP [cytosol] + fecrm [periplasm] -> ADP [cytosol] + Phosphate [cytosol] + H+ [cytosol] + fecrm [cytosol]

271. ijo1366_T_ECOLI_1505_ARBTNtpp
   H+ [periplasm] + Aerobactin minus Fe3 [cytosol] -> H+ [cytosol] + arbtn [periplasm]

272. ijo1366_T_ECOLI_1506_ARBTNtex
   H+ [periplasm] + arbtn [periplasm] -> H+ [cytosol] + arbtn [extracellular space]

273. ijo1366_T_ECOLI_1769_G3PEtex
   g3pe [extracellular space] <-> Glycerophosphoethanolamine [periplasm]

274. ijo1366_T_ECOLI_1560_G3PEabcpp
   H2O [cytosol] + ATP [cytosol] + Glycerophosphoethanolamine [periplasm] -> ADP [cytosol] + Phosphate [cytosol] + H+ [cytosol] + g3pe [cytosol]

275. ijo1366_T_ECOLI_2012_PPTtex
   ppt [extracellular space] <-> ppt [periplasm]

276. ijo1366_T_ECOLI_2073_XYLUtex
   xylu-L [extracellular space] <-> xylu-L [periplasm]

277. ijo1366_T_ECOLI_1895_XYLUt2pp
   H+ [periplasm] + xylu-L [periplasm] -> H+ [cytosol] + xylu-L [cytosol]

278. ijo1366_T_ECOLI_1754_FRUtex
   fru [extracellular space] <-> fru [periplasm]

279. ijo1366_T_ECOLI_1755_FRUptspp
   Phosphoenolpyruvate [cytosol] + fru [periplasm] -> Pyruvate [cytosol] + f1p [cytosol]

280. ijo1366_T_ECOLI_1756_FRUpts2pp
   Phosphoenolpyruvate [cytosol] + fru [periplasm] -> Pyruvate [cytosol] + D-fructose-6-phosphate [cytosol]

281. ijo1366_T_ECOLI_1721_FEENTERtpp
   H+ [periplasm] + Enterochelin [cytosol] -> H+ [cytosol] + enter [periplasm]

282. ijo1366_T_ECOLI_1722_FEENTERtex
   H+ [periplasm] + enter [periplasm] -> H+ [cytosol] + enter [extracellular space]

283. ijo1366_T_ECOLI_1621_PGP160abcpp
   H2O [cytosol] + ATP [cytosol] + Phosphatidylglycerophosphate (dihexadecanoyl, n-C16:0) [cytosol] -> ADP [cytosol] + Phosphate [cytosol] + H+ [cytosol] + pgp160 [periplasm]

284. ijo1366_T_ECOLI_1897_H2tex
   h2 [extracellular space] <-> h2 [periplasm]

285. ijo1366_T_ECOLI_1898_H2tpp
   h2 [periplasm] <-> H2 [cytosol]

286. ijo1366_ECOLI_1421_HYD3pp_nottransport
   2 H+ [cytosol] + H2 [cytosol] + 2dmmq8 [cytosol] -> 2-Demethylmenaquinol 8 [cytosol] + 2 H+ [periplasm]

287. ijo1366_ECOLI_1424_TMAOR2pp_nottransport
   2-Demethylmenaquinol 8 [cytosol] + H+ [periplasm] + tmao [periplasm] -> H2O [periplasm] + tma [periplasm] + 2dmmq8 [cytosol]

288. ijo1366_ECOLI_1422_NADH18pp_nottransport
   NADH [cytosol] + 4 H+ [cytosol] + 2dmmq8 [cytosol] -> 2-Demethylmenaquinol 8 [cytosol] + NAD [cytosol] + 3 H+ [periplasm]

289. ijo1366_ECOLI_1423_DMSOR2pp_nottransport
   2-Demethylmenaquinol 8 [cytosol] + DMSO [periplasm] -> H2O [periplasm] + Methyl sulfide [periplasm] + 2dmmq8 [cytosol]

290. ijo1366_T_ECOLI_1986_NO3tex
   no3 [extracellular space] <-> Nitrate [periplasm]

291. ijo1366_T_ECOLI_2041_THYMtex
   thym [extracellular space] <-> thym [periplasm]

292. ijo1366_ECOLI_1580_LIPAabcpp_nottransport
   H2O [cytosol] + ATP [cytosol] + lipa [cytosol] -> ADP [cytosol] + Phosphate [cytosol] + H+ [cytosol] + lipa [periplasm]

293. ECOLI_1932_LIPAtex_nottransport
   lipa [periplasm] -> lipa [extracellular space]

294. Lipid A transport via ABC system (periplasm to extracellular)
   H2O [cytosol] + ATP [cytosol] + lipa [periplasm] -> ADP [cytosol] + Phosphate [cytosol] + H+ [cytosol] + lipa [extracellular space]

295. ijo1366_T_ECOLI_1728_F6Ptex
   f6p [extracellular space] <-> f6p [periplasm]

296. ijo1366_T_ECOLI_1729_F6Pt6_2pp
   2 Phosphate [cytosol] + f6p [periplasm] -> 2 Phosphate [periplasm] + D-fructose-6-phosphate [cytosol]

297. ijo1366_T_ECOLI_1609_PE180abcpp
   H2O [cytosol] + ATP [cytosol] + Phosphatidylethanolamine (dioctadecanoyl, n-C18:0) [cytosol] -> ADP [cytosol] + Phosphate [cytosol] + H+ [cytosol] + pe180 [periplasm]

298. ijo1366_ECOLI_1474_ATPS4rpp_nottransport
   ADP [cytosol] + Phosphate [cytosol] + 4 H+ [periplasm] <-> H2O [cytosol] + ATP [cytosol] + 3 H+ [cytosol]

299. ijo1366_T_ECOLI_1914_ILEtex
   ile-L [extracellular space] <-> ile-L [periplasm]

300. ijo1366_T_ECOLI_1844_ILEt2rpp
   H+ [periplasm] + ile-L [periplasm] <-> H+ [cytosol] + L-Isoleucine [cytosol]

301. ijo1366_T_ECOLI_1574_ILEabcpp
   H2O [cytosol] + ATP [cytosol] + ile-L [periplasm] -> ADP [cytosol] + Phosphate [cytosol] + H+ [cytosol] + L-Isoleucine [cytosol]

302. ijo1366_T_ECOLI_1954_MG2tex
   mg2 [extracellular space] <-> mg2 [periplasm]

303. ijo1366_T_ECOLI_1362_MG2t3_2pp
   2 H+ [cytosol] + mg2 [periplasm] <-> 2 H+ [periplasm] + Mg [cytosol]

304. ijo1366_T_ECOLI_1955_MG2tpp
   mg2 [periplasm] -> Mg [cytosol]

305. ijo1366_T_ECOLI_1591_MG2uabcpp
   H2O [cytosol] + ATP [cytosol] + mg2 [periplasm] -> ADP [cytosol] + Phosphate [cytosol] + H+ [cytosol] + Mg [cytosol]

306. ijo1366_T_ECOLI_1654_CGLYtex
   cgly [extracellular space] <-> cgly [periplasm]

307. ijo1366_T_ECOLI_1527_CGLYabcpp
   H2O [cytosol] + ATP [cytosol] + cgly [periplasm] -> ADP [cytosol] + Phosphate [cytosol] + H+ [cytosol] + cgly [cytosol]

308. ijo1366_T_ECOLI_1916_INDOLEtex
   indole [extracellular space] <-> indole [periplasm]

309. ijo1366_T_ECOLI_1845_INDOLEt2rpp
   H+ [periplasm] + indole [periplasm] <-> H+ [cytosol] + indole [cytosol]

310. ijo1366_T_ECOLI_1837_INDOLEt2pp
   H+ [cytosol] + indole [cytosol] -> H+ [periplasm] + indole [periplasm]

311. ijo1366_T_ECOLI_1469_ADNtex
   adn [extracellular space] <-> adn [periplasm]

312. ijo1366_T_ECOLI_1471_ADNt2rpp
   H+ [periplasm] + adn [periplasm] <-> H+ [cytosol] + adn [cytosol]

313. ijo1366_T_ECOLI_1470_ADNt2pp
   H+ [periplasm] + adn [periplasm] -> H+ [cytosol] + adn [cytosol]

314. ijo1366_T_ECOLI_1384_12DGR160tipp
   12dgr160 [periplasm] -> 1,2-Diacyl-sn-glycerol (dihexadecanoyl, n-C16:0) [cytosol]

315. ijo1366_T_ECOLI_1991_O2tpp
   O2 [periplasm] <-> O2 [cytosol]

316. ijo1366_T_ECOLI_1966_N2Otex
   n2o [extracellular space] <-> n2o [periplasm]

317. ijo1366_T_ECOLI_1967_N2Otpp
   n2o [periplasm] <-> n2o [cytosol]

318. ijo1366_T_ECOLI_1934_LYXtex
   lyx-L [extracellular space] <-> lyx-L [periplasm]

319. ijo1366_T_ECOLI_1857_LYXt2pp
   H+ [periplasm] + lyx-L [periplasm] -> H+ [cytosol] + lyx-L [cytosol]

320. ijo1366_T_ECOLI_1435_HCINNMtex
   3hcinnm [extracellular space] <-> 3hcinnm [periplasm]

321. ijo1366_T_ECOLI_1436_HCINNMt2rpp
   3hcinnm [periplasm] + H+ [periplasm] <-> 3-hydroxycinnamic acid [cytosol] + H+ [cytosol]

322. ijo1366_T_ECOLI_1466_ACSERtex
   acser [extracellular space] <-> acser [periplasm]

323. ijo1366_T_ECOLI_1443_4HOXPACDtex
   4hoxpacd [extracellular space] <-> 4hoxpacd [periplasm]

324. ijo1366_T_ECOLI_1429_2AGPA141tipp
   2tdec7eg3p [periplasm] -> 2-tetradec-7-enoyl-sn-glycerol 3-phosphate [cytosol]

325. ijo1366_T_ECOLI_1417_2AGPG181tipp
   2agpg181 [periplasm] -> 2-Acyl-sn-glycero-3-phosphoglycerol (n-C18:1) [cytosol]

326. ijo1366_T_ECOLI_1660_CMPtex
   cmp [extracellular space] <-> cmp [periplasm]

327. ijo1366_T_ECOLI_2026_SO2tex
   so2 [extracellular space] <-> so2 [periplasm]

328. ijo1366_T_ECOLI_2027_SO2tpp
   so2 [periplasm] <-> so2 [cytosol]

329. ijo1366_T_ECOLI_2040_THRPtex
   thrp [extracellular space] <-> thrp [periplasm]

330. ijo1366_T_ECOLI_1759_FRUURtex
   fruur [extracellular space] <-> fruur [periplasm]

331. ijo1366_T_ECOLI_1760_FRUURt2rpp
   H+ [periplasm] + fruur [periplasm] <-> H+ [cytosol] + fruur [cytosol]

332. ijo1366_T_ECOLI_2053_TYRPtex
   tyrp [extracellular space] <-> tyrp [periplasm]

333. ijo1366_T_ECOLI_1599_PA141abcpp
   H2O [cytosol] + ATP [cytosol] + 1,2-ditetradec-7-enoyl-sn-glycerol 3-phosphate [cytosol] -> ADP [cytosol] + Phosphate [cytosol] + H+ [cytosol] + pa141 [periplasm]

334. ijo1366_T_ECOLI_2035_TARTRtex
   tartr-L [extracellular space] <-> tartr-L [periplasm]

335. ijo1366_T_ECOLI_1577_K2L4Aabcpp
   H2O [cytosol] + ATP [cytosol] + kdo2lipid4 [cytosol] -> ADP [cytosol] + Phosphate [cytosol] + H+ [cytosol] + kdo2lipid4 [periplasm]

336. T_ECOLI_1922_K2L4Atex
   kdo2lipid4 [periplasm] -> kdo2-lipid iva [extracellular space]

337. KDO(2)-lipid IV A transport via ABC system (periplasm to extracellular)
   H2O [cytosol] + ATP [cytosol] + kdo2lipid4 [periplasm] -> ADP [cytosol] + Phosphate [cytosol] + H+ [cytosol] + kdo2-lipid iva [extracellular space]

338. ijo1366_T_ECOLI_1705_DINStex
   din [extracellular space] <-> din [periplasm]

339. ijo1366_T_ECOLI_1706_DINSt2pp
   H+ [periplasm] + din [periplasm] -> H+ [cytosol] + Deoxyinosine [cytosol]

340. ijo1366_T_ECOLI_1427_2AGPA181tipp
   2odec11eg3p [periplasm] -> 2-octadec-11-enoyl-sn-glycerol 3-phosphate [cytosol]

341. ijo1366_T_ECOLI_1964_MSO3tex
   mso3 [extracellular space] <-> mso3 [periplasm]

342. ijo1366_T_ECOLI_1593_MSO3abcpp
   H2O [cytosol] + ATP [cytosol] + mso3 [periplasm] -> ADP [cytosol] + Phosphate [cytosol] + H+ [cytosol] + mso3 [cytosol]

343. ijo1366_T_ECOLI_1430_2AGPA140tipp
   2tdecg3p [periplasm] -> 2-tetradecanoyl-sn-glycerol 3-phosphate [cytosol]

344. ijo1366_T_ECOLI_1925_3PEPTtex
   LalaDgluMdap [extracellular space] <-> LalaDgluMdap [periplasm]

345. ijo1366_ECOLI_1926_3PEPTabcpp_nottransport
   H2O [cytosol] + ATP [cytosol] + LalaDgluMdap [periplasm] -> ADP [cytosol] + Phosphate [cytosol] + H+ [cytosol] + L-alanine-D-glutamate-meso-2,6-diaminoheptanedioate [cytosol]

346. ijo1366_T_ECOLI_1781_GALCTNtex
   galctn-D [extracellular space] <-> galctn-D [periplasm]

347. ijo1366_T_ECOLI_1782_GALCTNt2pp
   H+ [periplasm] + galctn-D [periplasm] -> H+ [cytosol] + galctn-D [cytosol]

348. ijo1366_T_ECOLI_1700_DGSNtex
   dgsn [extracellular space] <-> Deoxyguanosine [periplasm]

349. ijo1366_T_ECOLI_1701_DGSNt2pp
   H+ [periplasm] + Deoxyguanosine [periplasm] -> H+ [cytosol] + Deoxyguanosine [cytosol]

350. ijo1366_T_ECOLI_1906_HDCEAtexi
   hdcea [extracellular space] -> hdcea [periplasm]

351. ijo1366_ECOLI_1532_FACOAL161t2pp_nottransport
   ATP [cytosol] + CoA [cytosol] + H+ [periplasm] + hdcea [periplasm] -> PPi [cytosol] + AMP [cytosol] + H+ [cytosol] + Hexadecenoyl-CoA (n-C16:1CoA) [cytosol]

352. ijo1366_T_ECOLI_1418_2AGPA120tipp
   2ddecg3p [periplasm] -> 2-dodecanoyl-sn-glycerol 3-phosphate [cytosol]

353. ijo1366_T_ECOLI_1838_Htex
   h [extracellular space] <-> H+ [periplasm]

354. ijo1366_T_ECOLI_1416_2AGPG180tipp
   2agpg180 [periplasm] -> 2-Acyl-sn-glycero-3-phosphoglycerol (n-C18:0) [cytosol]

355. ijo1366_T_ECOLI_1901_H2Otpp
   H2O [periplasm] <-> H2O [cytosol]

356. T_ECOLI_1374_MPTG
   2 uaagmda [cytosol] -> 2 H+ [cytosol] + 2 C03543 [cytosol] + murein5p5p [periplasm]

357. ECOLI_1965_MPTG2_nottransport
   uaagmda [cytosol] + murein5p5p [periplasm] -> H+ [cytosol] + C03543 [cytosol] + murein5p5p5p [periplasm]

358. Murein polymerizing transglycosylase 2 (three linked units)
   uaagmda [cytosol] + murein5p5p [periplasm] -> H+ [cytosol] + udcpdp [cytosol] + murein5p5p5p [periplasm]

359. ijo1366_T_ECOLI_1802_GLCRtex
   glcr [extracellular space] <-> glcr [periplasm]

360. ijo1366_T_ECOLI_1803_GLCRt2rpp
   H+ [periplasm] + glcr [periplasm] <-> H+ [cytosol] + glcr [cytosol]

361. ijo1366_T_ECOLI_1472_ADOCBLtonex
   H+ [periplasm] + adocbl [extracellular space] -> H+ [cytosol] + adocbl [periplasm]

362. ijo1366_T_ECOLI_1473_ADOCBLabcpp
   H2O [cytosol] + ATP [cytosol] + adocbl [periplasm] -> ADP [cytosol] + Phosphate [cytosol] + H+ [cytosol] + adocbl [cytosol]

363. ijo1366_T_ECOLI_1385_12DGR161tipp
   12dgr161 [periplasm] -> 1,2-Diacyl-sn-glycerol (dihexadec-9-enoyl, n-C16:1) [cytosol]

364. ECOLI_1719_ECA4COLIPAtex_nottransport
   eca4colipa [periplasm] -> eca4colipa [extracellular space]

365. ijo1366_T_ECOLI_1610_PE181abcpp
   H2O [cytosol] + ATP [cytosol] + Phosphatidylethanolamine (dioctadec-11-enoyl, n-C18:1) [cytosol] -> ADP [cytosol] + Phosphate [cytosol] + H+ [cytosol] + pe181 [periplasm]

366. ijo1366_T_ECOLI_2017_PTRCtex
   ptrc [extracellular space] <-> ptrc [periplasm]

367. ijo1366_T_ECOLI_1629_PTRCabcpp
   H2O [cytosol] + ATP [cytosol] + ptrc [periplasm] -> ADP [cytosol] + Phosphate [cytosol] + H+ [cytosol] + Putrescine [cytosol]

368. ijo1366_T_ECOLI_1873_PTRCt2pp
   H+ [periplasm] + ptrc [periplasm] -> H+ [cytosol] + Putrescine [cytosol]

369. ijo1366_T_ECOLI_1428_2AGPA180tipp
   2odecg3p [periplasm] -> 2-octadecanoyl-sn-glycerol 3-phosphate [cytosol]

370. ijo1366_T_ECOLI_1618_PGP120abcpp
   H2O [cytosol] + ATP [cytosol] + Phosphatidylglycerophosphate (didodecanoyl, n-C12:0) [cytosol] -> ADP [cytosol] + Phosphate [cytosol] + H+ [cytosol] + pgp120 [periplasm]

371. ijo1366_T_ECOLI_1439_3UMPtex
   3ump [extracellular space] <-> 3ump [periplasm]

372. ijo1366_T_ECOLI_1820_GLYCtpp
   glyc [cytosol] <-> glyc [periplasm]

373. ijo1366_T_ECOLI_1821_GLYCtex
   glyc [extracellular space] <-> glyc [periplasm]

374. ijo1366_T_ECOLI_1900_H2Otex
   h2o [extracellular space] <-> H2O [periplasm]

375. ijo1366_T_ECOLI_1382_12DGR140tipp
   12dgr140 [periplasm] -> 1,2-Diacyl-sn-glycerol (ditetradecanoyl, n-C14:0) [cytosol]

376. ijo1366_T_ECOLI_1745_FEENTERtonex
   H+ [periplasm] + feenter [extracellular space] -> H+ [cytosol] + feenter [periplasm]

377. ijo1366_T_ECOLI_1557_FEENTERabcpp
   H2O [cytosol] + ATP [cytosol] + feenter [periplasm] -> ADP [cytosol] + Phosphate [cytosol] + H+ [cytosol] + feenter [cytosol]

378. T_ECOLI_1742_FECRMUtpp
   H+ [periplasm] + fecrm-un [cytosol] -> H+ [cytosol] + fecrm-un [periplasm]

379. T_ECOLI_1743_FECRMUtex
   H+ [periplasm] + fecrm-un [periplasm] -> H+ [cytosol] + fecrm-un [extracellular space]

380. Ferrichrome (minus Fe) secretion (to extracellular)
   H+ [periplasm] + fecrm-un [periplasm] -> H+ [cytosol] + fecrm-un [extracellular space]

381. ijo1366_T_ECOLI_2066_URItex
   uri [extracellular space] <-> uri [periplasm]

382. ijo1366_T_ECOLI_1889_URIt2pp
   H+ [periplasm] + uri [periplasm] -> H+ [cytosol] + uri [cytosol]

383. ijo1366_T_ECOLI_1890_URIt2rpp
   H+ [periplasm] + uri [periplasm] <-> H+ [cytosol] + uri [cytosol]

384. ijo1366_T_ECOLI_1407_2AGPE160tipp
   2agpe160 [periplasm] -> 2-Acyl-sn-glycero-3-phosphoethanolamine (n-C16:0) [cytosol]

385. ijo1366_T_ECOLI_1675_CSNtex
   csn [extracellular space] <-> csn [periplasm]

386. ijo1366_T_ECOLI_1676_CSNt2pp
   H+ [periplasm] + csn [periplasm] -> H+ [cytosol] + csn [cytosol]

387. ijo1366_T_ECOLI_1778_GAL1Ptex
   gal1p [extracellular space] <-> gal1p [periplasm]

388. ijo1366_T_ECOLI_1937_MALTtexi
   malt [extracellular space] -> Maltose [periplasm]

389. ijo1366_T_ECOLI_1582_MALTabcpp
   H2O [cytosol] + ATP [cytosol] + Maltose [periplasm] -> ADP [cytosol] + Phosphate [cytosol] + H+ [cytosol] + Maltose [cytosol]

390. ijo1366_T_ECOLI_1691_DADNtex
   dad-2 [extracellular space] <-> dad-2 [periplasm]

391. ijo1366_T_ECOLI_1692_DADNt2pp
   H+ [periplasm] + dad-2 [periplasm] -> H+ [cytosol] + dad-2 [cytosol]

392. ijo1366_T_ECOLI_2025_SKMtex
   skm [extracellular space] <-> skm [periplasm]

393. ijo1366_T_ECOLI_1878_SKMt2pp
   H+ [periplasm] + skm [periplasm] -> H+ [cytosol] + skm [cytosol]

394. ijo1366_T_ECOLI_1608_PE161abcpp
   H2O [cytosol] + ATP [cytosol] + Phosphatidylethanolamine (dihexadec-9enoyl, n-C16:1) [cytosol] -> ADP [cytosol] + Phosphate [cytosol] + H+ [cytosol] + pe161 [periplasm]

395. ijo1366_T_ECOLI_1702_DHAtex
   dha [extracellular space] <-> dha [periplasm]

396. ijo1366_T_ECOLI_1703_DHAtpp
   dha [periplasm] <-> dha [cytosol]

397. ijo1366_T_ECOLI_1913_IDONtex
   idon-L [extracellular space] <-> idon-L [periplasm]

398. ijo1366_T_ECOLI_1843_IDONt2rpp
   H+ [periplasm] + idon-L [periplasm] <-> H+ [cytosol] + idon-L [cytosol]

399. ijo1366_T_ECOLI_1704_DIMPtex
   dimp [extracellular space] <-> dimp [periplasm]

400. ijo1366_T_ECOLI_1950_METDtex
   met-D [extracellular space] <-> met-D [periplasm]

401. ijo1366_T_ECOLI_1587_METDabcpp
   H2O [cytosol] + ATP [cytosol] + met-D [periplasm] -> ADP [cytosol] + Phosphate [cytosol] + H+ [cytosol] + met-D [cytosol]

402. ijo1366_ECOLI_2060_ULA4Ntppi_nottransport
   Undecaprenyl phosphate-4-amino-4-deoxy-L-arabinose [cytosol] -> uLa4n [periplasm]

403. ijo1366_T_ECOLI_2044_TMAOtex
   tmao [extracellular space] <-> tmao [periplasm]

404. ijo1366_T_ECOLI_1977_NH4tpp
   nh4 [periplasm] <-> NH3 [cytosol]

405. ijo1366_T_ECOLI_1511_ASCBtex
   ascb-L [extracellular space] <-> ascb-L [periplasm]

406. ijo1366_T_ECOLI_1512_ASCBptspp
   ascb-L [periplasm] + Phosphoenolpyruvate [cytosol] -> Pyruvate [cytosol] + L-ascorbate-6-phosphate [cytosol]

407. ijo1366_T_ECOLI_1415_2AGPG161tipp
   2agpg161 [periplasm] -> 2-Acyl-sn-glycero-3-phosphoglycerol (n-C16:1) [cytosol]

408. ijo1366_T_ECOLI_2029_SO4tex
   so4 [extracellular space] <-> so4 [periplasm]

409. ijo1366_T_ECOLI_1631_SULabcpp
   H2O [cytosol] + ATP [cytosol] + so4 [periplasm] -> ADP [cytosol] + Phosphate [cytosol] + Sulfate [cytosol] + H+ [cytosol]

410. Sulfate transport in via proton symport (periplasm to cytoplasm)
   so4 [periplasm] + H+ [periplasm] -> Sulfate [cytosol] + H+ [cytosol]

411. ijo1366_T_ECOLI_2056_UDPACGALtex
   udpacgal [extracellular space] <-> udpacgal [periplasm]

412. ijo1366_T_ECOLI_1994_OCDCEAtexi
   ocdcea [extracellular space] -> ocdcea [periplasm]

413. ijo1366_ECOLI_1535_FACOAL181t2pp_nottransport
   ATP [cytosol] + CoA [cytosol] + H+ [periplasm] + ocdcea [periplasm] -> PPi [cytosol] + AMP [cytosol] + H+ [cytosol] + Octadecenoyl-CoA (n-C18:1CoA) [cytosol]

414. ijo1366_T_ECOLI_1794_GDPtex
   gdp [extracellular space] <-> gdp [periplasm]

415. ijo1366_ECOLI_1540_COLIPAabcpp_nottransport
   H2O [cytosol] + ATP [cytosol] + Core oligosaccharide lipid A [cytosol] -> ADP [cytosol] + Phosphate [cytosol] + H+ [cytosol] + colipa [periplasm]

416. ECOLI_1666_COLIPAtex_nottransport
   colipa [periplasm] -> colipa [extracellular space]

417. Core oligosaccharide lipid A transport via ABC system (periplasm to extracellular)
   H2O [cytosol] + ATP [cytosol] + colipa [periplasm] -> ADP [cytosol] + Phosphate [cytosol] + H+ [cytosol] + colipa [extracellular space]

418. ijo1366_T_ECOLI_1933_LYStex
   lys-L [extracellular space] <-> lys-L [periplasm]

419. ijo1366_T_ECOLI_1856_LYSt2pp
   lys-L [periplasm] + H+ [periplasm] -> L-Lysine [cytosol] + H+ [cytosol]

420. ijo1366_T_ECOLI_1855_LYSt3pp
   L-Lysine [cytosol] + H+ [periplasm] -> lys-L [periplasm] + H+ [cytosol]

421. ijo1366_T_ECOLI_1394_CADVtpp
   lys-L [periplasm] + H+ [periplasm] + 15dap [cytosol] -> L-Lysine [cytosol] + H+ [cytosol] + 15dap [periplasm]

422. ijo1366_T_ECOLI_1395_DAPtex
   15dap [extracellular space] <-> 15dap [periplasm]

423. ijo1366_T_ECOLI_1581_LYSabcpp
   H2O [cytosol] + ATP [cytosol] + lys-L [periplasm] -> ADP [cytosol] + Phosphate [cytosol] + L-Lysine [cytosol] + H+ [cytosol]

424. ijo1366_T_ECOLI_1397_23CCMPtex
   23ccmp [extracellular space] <-> 23ccmp [periplasm]

425. ijo1366_T_ECOLI_1708_DMSOtex
   dmso [extracellular space] <-> DMSO [periplasm]

426. ijo1366_T_ECOLI_1513_ASNtex
   asn-L [extracellular space] <-> asn-L [periplasm]

427. ijo1366_T_ECOLI_1514_ASNabcpp
   H2O [cytosol] + ATP [cytosol] + asn-L [periplasm] -> ADP [cytosol] + Phosphate [cytosol] + H+ [cytosol] + L-Asparagine [cytosol]

428. ijo1366_T_ECOLI_1515_ASNt2rpp
   H+ [periplasm] + asn-L [periplasm] <-> H+ [cytosol] + L-Asparagine [cytosol]

429. ijo1366_T_ECOLI_1833_GTPtex
   gtp [extracellular space] <-> gtp [periplasm]

430. ijo1366_T_ECOLI_1710_DOPAtex
   dopa [extracellular space] <-> dopa [periplasm]

431. ijo1366_T_ECOLI_1796_GLCtex
   glc-D [extracellular space] <-> glc-D [periplasm]

432. ijo1366_T_ECOLI_1797_GLCt2pp
   glc-D [periplasm] + H+ [periplasm] -> D-Glucose [cytosol] + H+ [cytosol]

433. ijo1366_T_ECOLI_1799_GLCptspp
   glc-D [periplasm] + Phosphoenolpyruvate [cytosol] -> Pyruvate [cytosol] + D-glucose-6-phosphate [cytosol]

434. ijo1366_T_ECOLI_1565_GLCabcpp
   H2O [cytosol] + ATP [cytosol] + glc-D [periplasm] -> ADP [cytosol] + Phosphate [cytosol] + D-Glucose [cytosol] + H+ [cytosol]

435. ijo1366_T_ECOLI_1396_23CAMPtex
   23camp [extracellular space] <-> 23camp [periplasm]

436. ijo1366_T_ECOLI_1822_GLYC2Ptex
   glyc2p [extracellular space] <-> glyc2p [periplasm]

437. Sn-Glycerol 2-phosphate transport via ABC system (periplasm)
   H2O [cytosol] + ATP [cytosol] + glyc2p [periplasm] -> ADP [cytosol] + Phosphate [cytosol] + H+ [cytosol] + Glycerol 2-phosphate; C02979 [cytosol]

438. ijo1366_T_ECOLI_1434_3GMPtex
   3gmp [extracellular space] <-> 3gmp [periplasm]

439. ijo1366_T_ECOLI_1664_COBALT2tex
   cobalt2 [extracellular space] <-> cobalt2 [periplasm]

440. ijo1366_T_ECOLI_1665_COBALT2tpp
   cobalt2 [periplasm] -> Co2+ [cytosol]

441. ijo1366_T_ECOLI_1539_COBALT2abcpp
   H2O [cytosol] + ATP [cytosol] + Co2+ [cytosol] -> ADP [cytosol] + Phosphate [cytosol] + H+ [cytosol] + cobalt2 [periplasm]

442. ijo1366_T_ECOLI_1663_COBALT2t3pp
   H+ [periplasm] + Co2+ [cytosol] -> H+ [cytosol] + cobalt2 [periplasm]

443. ijo1366_T_ECOLI_1381_12DGR120tipp
   12dgr120 [periplasm] -> 1,2-Diacyl-sn-glycerol (didodecanoyl, n-C12:0) [cytosol]

444. ijo1366_T_ECOLI_1807_GLNtex
   gln-L [extracellular space] <-> gln-L [periplasm]

445. ijo1366_T_ECOLI_1566_GLNabcpp
   H2O [cytosol] + ATP [cytosol] + gln-L [periplasm] -> ADP [cytosol] + Phosphate [cytosol] + L-Glutamine [cytosol] + H+ [cytosol]

446. ijo1366_T_ECOLI_1402_26DAHtex
   26dap-M [extracellular space] <-> 26dap-M [periplasm]

447. ijo1366_T_ECOLI_1403_DAPabcpp
   H2O [cytosol] + ATP [cytosol] + 26dap-M [periplasm] -> ADP [cytosol] + Phosphate [cytosol] + H+ [cytosol] + 26dap-M [cytosol]

448. ijo1366_T_ECOLI_1619_PGP140abcpp
   H2O [cytosol] + ATP [cytosol] + Phosphatidylglycerophosphate (ditetradecanoyl, n-C14:0) [cytosol] -> ADP [cytosol] + Phosphate [cytosol] + H+ [cytosol] + pgp140 [periplasm]

449. ijo1366_ECOLI_2062_ECAtpp_nottransport
   Undecaprenyl-diphospho N-acetylglucosamine-N-acetylmannosaminuronate-N-acetamido-4,6-dideoxy-D-galactose [cytosol] -> unagamuf [periplasm]

450. ijo1366_T_ECOLI_2000_PEAMNtex
   peamn [extracellular space] <-> peamn [periplasm]

451. ijo1366_T_ECOLI_2019_R5Ptex
   r5p [extracellular space] <-> r5p [periplasm]

452. ijo1366_T_ECOLI_1921_Ktex
   k [extracellular space] <-> k [periplasm]

453. ijo1366_T_ECOLI_1849_Kt2pp
   H+ [periplasm] + k [periplasm] -> H+ [cytosol] + K+ [cytosol]

454. ijo1366_T_ECOLI_1576_Kabcpp
   H2O [cytosol] + ATP [cytosol] + k [periplasm] -> ADP [cytosol] + Phosphate [cytosol] + H+ [cytosol] + K+ [cytosol]

455. ijo1366_T_ECOLI_2061_UMPtex
   ump [extracellular space] <-> ump [periplasm]

456. ijo1366_T_ECOLI_1915_IMPtex
   imp [extracellular space] <-> imp [periplasm]

457. ijo1366_T_ECOLI_1962_MOBDtex
   mobd [extracellular space] <-> mobd [periplasm]

458. ijo1366_T_ECOLI_1592_MOBDabcpp
   H2O [cytosol] + ATP [cytosol] + mobd [periplasm] -> ADP [cytosol] + Phosphate [cytosol] + H+ [cytosol] + Molybdate [cytosol]

459. ijo1366_T_ECOLI_1412_2AGPG140tipp
   2agpg140 [periplasm] -> 2-Acyl-sn-glycero-3-phosphoglycerol (n-C14:0) [cytosol]

460. ijo1366_T_ECOLI_1951_METtex
   met-L [extracellular space] <-> met-L [periplasm]

461. ijo1366_T_ECOLI_1588_METabcpp
   H2O [cytosol] + ATP [cytosol] + met-L [periplasm] -> ADP [cytosol] + Phosphate [cytosol] + L-Methionine [cytosol] + H+ [cytosol]

462. ijo1366_T_ECOLI_2063_URAtex
   ura [extracellular space] <-> ura [periplasm]

463. ijo1366_T_ECOLI_1888_URAt2rpp
   H+ [periplasm] + ura [periplasm] <-> H+ [cytosol] + ura [cytosol]

464. ijo1366_T_ECOLI_1887_URAt2pp
   H+ [periplasm] + ura [periplasm] -> H+ [cytosol] + ura [cytosol]

465. ijo1366_T_ECOLI_1917_INSTtex
   inost [extracellular space] <-> inost [periplasm]

466. T_ECOLI_1659_CLtex
   Chloride [extracellular space] <-> C00115 [periplasm]

467. T_ECOLI_1358_CLt3_2pp
   H+ [cytosol] + 2 C00115 [periplasm] -> H+ [periplasm] + 2 C00115 [cytosol]

468. ijo1366_T_ECOLI_1432_3AMPtex
   3amp [extracellular space] <-> 3amp [periplasm]

469. ijo1366_T_ECOLI_1902_H2O2tex
   h2o2 [extracellular space] <-> h2o2 [periplasm]

470. ijo1366_T_ECOLI_1388_12PPDRtex
   12ppd-R [extracellular space] <-> 12ppd-R [periplasm]

471. ijo1366_T_ECOLI_1389_12PPDRtpp
   12ppd-R [periplasm] <-> 12ppd-R [cytosol]

472. ijo1366_T_ECOLI_1613_PG141abcpp
   H2O [cytosol] + ATP [cytosol] + Phosphatidylglycerol (ditetradec-7-enoyl, n-C14:1) [cytosol] -> ADP [cytosol] + Phosphate [cytosol] + H+ [cytosol] + pg141 [periplasm]

473. ijo1366_T_ECOLI_1770_G3PGtex
   g3pg [extracellular space] <-> g3pg [periplasm]

474. ijo1366_T_ECOLI_1561_G3PGabcpp
   H2O [cytosol] + ATP [cytosol] + g3pg [periplasm] -> ADP [cytosol] + Phosphate [cytosol] + H+ [cytosol] + Glycerophosphoglycerol [cytosol]

475. T_ECOLI_1049_DM_HMFURN
   4-hydroxy-5-methyl-3(2H)-furanone [cytosol] -> 4-hydroxy-5-methyl-3(2H)-furanone [extracellular space]

476. ijo1366_T_ECOLI_1602_PA180abcpp
   H2O [cytosol] + ATP [cytosol] + 1,2-dioctadecanoyl-sn-glycerol 3-phosphate [cytosol] -> ADP [cytosol] + Phosphate [cytosol] + H+ [cytosol] + pa180 [periplasm]

477. ijo1366_T_ECOLI_1974_NACtex
   nac [extracellular space] <-> nac [periplasm]

478. ijo1366_T_ECOLI_1975_NACtpp
   nac [periplasm] -> Niacin [cytosol]

479. ijo1366_T_ECOLI_2030_SPMDtex
   spmd [extracellular space] <-> spmd [periplasm]

480. ijo1366_T_ECOLI_1632_SPMDabcpp
   H2O [cytosol] + ATP [cytosol] + spmd [periplasm] -> ADP [cytosol] + Phosphate [cytosol] + H+ [cytosol] + Spermidine [cytosol]

481. Spermidine transport out via proton antiport (periplasm)
   H+ [periplasm] + Spermidine [cytosol] -> H+ [cytosol] + spmd [periplasm]

482. ijo1366_T_ECOLI_2051_TYMtex
   tym [extracellular space] <-> tym [periplasm]

483. ijo1366_T_ECOLI_1667_CPGNUtpp
   H+ [periplasm] + cpgn-un [cytosol] -> H+ [cytosol] + cpgn-un [periplasm]

484. ijo1366_T_ECOLI_1668_CPGNUtex
   H+ [periplasm] + cpgn-un [periplasm] -> H+ [cytosol] + cpgn-un [extracellular space]

485. ijo1366_T_ECOLI_1696_DCYTtex
   dcyt [extracellular space] <-> dcyt [periplasm]

486. ijo1366_T_ECOLI_1697_DCYTt2pp
   H+ [periplasm] + dcyt [periplasm] -> H+ [cytosol] + Deoxycytidine [cytosol]

487. ijo1366_T_ECOLI_1383_12DGR141tipp
   12dgr141 [periplasm] -> 1,2-Diacyl-sn-glycerol (ditetradec-7-enoyl, n-C14:1) [cytosol]

488. ijo1366_T_ECOLI_2011_PPPNtex
   pppn [extracellular space] <-> Phenylpropanoate [periplasm]

489. ijo1366_T_ECOLI_1870_PPPNt2rpp
   H+ [periplasm] + Phenylpropanoate [periplasm] <-> H+ [cytosol] + Phenylpropanoate [cytosol]

490. ijo1366_T_ECOLI_1791_GAMAN6Ptex
   gam6p [extracellular space] <-> gam6p [periplasm]

491. ijo1366_T_ECOLI_1792_GAM6Pt6_2pp
   2 Phosphate [cytosol] + gam6p [periplasm] -> 2 Phosphate [periplasm] + gam6p [cytosol]

492. ijo1366_T_ECOLI_1646_CA2t3pp
   Ca2+ [cytosol] + H+ [periplasm] -> ca2 [periplasm] + H+ [cytosol]

493. ijo1366_T_ECOLI_1738_FE3DHBZStonex
   H+ [periplasm] + fe3dhbzs [extracellular space] -> H+ [cytosol] + fe3dhbzs [periplasm]

494. ijo1366_T_ECOLI_1554_FE3DHBZSabcpp
   H2O [cytosol] + ATP [cytosol] + fe3dhbzs [periplasm] -> ADP [cytosol] + Phosphate [cytosol] + H+ [cytosol] + fe3dhbzs [cytosol]

495. ijo1366_T_ECOLI_1956_MINOHPtexi
   minohp [extracellular space] -> minohp [periplasm]

496. ijo1366_T_ECOLI_2049_TTDCEAtexi
   ttdcea [extracellular space] -> ttdcea [periplasm]

497. ijo1366_ECOLI_1538_FACOAL141t2pp_nottransport
   ATP [cytosol] + CoA [cytosol] + H+ [periplasm] + ttdcea [periplasm] -> PPi [cytosol] + AMP [cytosol] + H+ [cytosol] + Tetradecenoyl-CoA (n-C14:1CoA) [cytosol]

498. ijo1366_T_ECOLI_2024_SERtex
   ser-L [extracellular space] <-> ser-L [periplasm]

499. ijo1366_T_ECOLI_1795_GLCtexi
   glc-D [extracellular space] -> glc-D [periplasm]

500. ijo1366_T_ECOLI_2048_TTDCAtexi
   ttdca [extracellular space] -> ttdca [periplasm]

501. ijo1366_ECOLI_1537_FACOAL140t2pp_nottransport
   ATP [cytosol] + CoA [cytosol] + H+ [periplasm] + ttdca [periplasm] -> PPi [cytosol] + AMP [cytosol] + H+ [cytosol] + tdcoa [cytosol]

502. ijo1366_T_ECOLI_1695_DCMPtex
   dcmp [extracellular space] <-> dcmp [periplasm]

503. ijo1366_T_ECOLI_1624_PGP181abcpp
   H2O [cytosol] + ATP [cytosol] + Phosphatidylglycerophosphate (dioctadec-11-enoyl, n-C18:1) [cytosol] -> ADP [cytosol] + Phosphate [cytosol] + H+ [cytosol] + pgp181 [periplasm]

504. ijo1366_T_ECOLI_1949_MELIBtex
   melib [extracellular space] <-> melib [periplasm]

505. ijo1366_T_ECOLI_1859_MELIBt2pp
   H+ [periplasm] + melib [periplasm] -> H+ [cytosol] + melib [cytosol]

506. ijo1366_T_ECOLI_1858_MELIBt3ipp
   H+ [periplasm] + melib [cytosol] -> H+ [cytosol] + melib [periplasm]

507. ijo1366_T_ECOLI_1607_PE160abcpp
   H2O [cytosol] + ATP [cytosol] + Phosphatidylethanolamine (dihexadecanoyl, n-C16:0) [cytosol] -> ADP [cytosol] + Phosphate [cytosol] + H+ [cytosol] + pe160 [periplasm]

508. ijo1366_T_ECOLI_1905_HDCAtexi
   hdca [extracellular space] -> hdca [periplasm]

509. ijo1366_ECOLI_1531_FACOAL160t2pp_nottransport
   ATP [cytosol] + CoA [cytosol] + H+ [periplasm] + hdca [periplasm] -> PPi [cytosol] + AMP [cytosol] + H+ [cytosol] + Palmitoyl-CoA [cytosol]

510. ijo1366_T_ECOLI_1920_ISETACtex
   isetac [extracellular space] <-> isetac [periplasm]

511. ijo1366_T_ECOLI_1575_ISETACabcpp
   H2O [cytosol] + ATP [cytosol] + isetac [periplasm] -> ADP [cytosol] + Phosphate [cytosol] + H+ [cytosol] + isetac [cytosol]

512. ijo1366_T_ECOLI_1942_MALTTTRtexi
   maltttr [extracellular space] -> maltttr [periplasm]

513. ijo1366_T_ECOLI_1586_MALTTTRabcpp
   H2O [cytosol] + ATP [cytosol] + maltttr [periplasm] -> ADP [cytosol] + Phosphate [cytosol] + H+ [cytosol] + maltttr [cytosol]

514. T_ECOLI_1746_FEOXAMUtpp
   H+ [periplasm] + feoxam-un [cytosol] -> H+ [cytosol] + feoxam-un [periplasm]

515. T_ECOLI_1747_FEOXAMUtex
   H+ [periplasm] + feoxam-un [periplasm] -> H+ [cytosol] + feoxam-un [extracellular space]

516. Ferroxamine (minus Fe3) secretion (to extracellular)
   H+ [periplasm] + feoxam-un [periplasm] -> H+ [cytosol] + feoxam-un [extracellular space]

517. ijo1366_T_ECOLI_1995_OCTAtex
   octanoate [extracellular space] <-> octa [periplasm]

518. ijo1366_ECOLI_1536_FACOAL80t2pp_nottransport
   ATP [cytosol] + CoA [cytosol] + H+ [periplasm] + octa [periplasm] -> PPi [cytosol] + AMP [cytosol] + H+ [cytosol] + occoa [cytosol]

519. ijo1366_T_ECOLI_1494_AMPtex
   amp [extracellular space] <-> amp [periplasm]

520. ijo1366_T_ECOLI_1717_DURItex
   duri [extracellular space] <-> duri [periplasm]

521. ijo1366_T_ECOLI_1718_DURIt2pp
   H+ [periplasm] + duri [periplasm] -> H+ [cytosol] + Deoxyuridine [cytosol]

522. ijo1366_T_ECOLI_2020_RIBtex
   rib-D [extracellular space] <-> rib-D [periplasm]

523. ijo1366_T_ECOLI_1630_RIBabcpp
   H2O [cytosol] + ATP [cytosol] + rib-D [periplasm] -> ADP [cytosol] + Phosphate [cytosol] + H+ [cytosol] + rib-D [cytosol]

524. ijo1366_T_ECOLI_1370_THD2pp
   NADH [cytosol] + NADP [cytosol] + 2 H+ [periplasm] -> NAD [cytosol] + NADPH [cytosol] + 2 H+ [cytosol]

525. ijo1366_T_ECOLI_1480_BALAtex
   ala-B [extracellular space] <-> ala-B [periplasm]

526. ijo1366_T_ECOLI_1481_BALAt2pp
   H+ [periplasm] + ala-B [periplasm] -> H+ [cytosol] + ala-B [cytosol]

527. ijo1366_T_ECOLI_2058_UDPGALtex
   udpgal [extracellular space] <-> udpgal [periplasm]

528. ijo1366_T_ECOLI_1444_5DGLCNtex
   5dglcn [extracellular space] <-> 5dglcn [periplasm]

529. ijo1366_T_ECOLI_1445_5DGLCNt2rpp
   H+ [periplasm] + 5dglcn [periplasm] <-> H+ [cytosol] + 5dglcn [cytosol]

530. ijo1366_T_ECOLI_1952_METSOX2tex
   metsox-R-L [extracellular space] <-> metsox-R-L [periplasm]

Subsystem: Transport